# Cardiolipin Biosynthesis CL(16:1(9Z)/20:2(11Z,14Z)/22:5(7Z,10Z,13Z,16Z,19Z)/18:0) (SMP0210751)

Organism: Homo sapiens
Category: Metabolite Pathway / Metabolic

## Summary
Cardiolipin (CL) is an important component of the inner mitochondrial membrane where it constitutes about 20% of the total lipid composition. It is essential for the optimal function of numerous enzymes that are involved in mitochondrial energy metabolism (Wikipedia). Cardiolipin biosynthesis occurs mainly in the mitochondria, but there also exists an alternative synthesis route for CDP-diacylglycerol that takes place in the endoplasmic reticulum. This second route may supplement this pathway. All membrane-localized enzymes are coloured dark green in the image. First, dihydroxyacetone phosphate (or glycerone phosphate) from glycolysis is used by the cytosolic enzyme glycerol-3-phosphate dehydrogenase [NAD(+)] to synthesize sn-glycerol 3-phosphate. Second, the mitochondrial outer membrane enzyme glycerol-3-phosphate acyltransferase esterifies an acyl-group to the sn-1 position of sn-glycerol 3-phosphate to form 1-acyl-sn-glycerol 3-phosphate (lysophosphatidic acid or LPA). Third, the enzyme 1-acyl-sn-glycerol-3-phosphate acyltransferase converts LPA into phosphatidic acid (PA or 1,2-diacyl-sn-glycerol 3-phosphate) by esterifying an acyl-group to the sn-2 position of the glycerol backbone. PA is then transferred to the inner mitochondrial membrane to continue cardiolipin synthesis. Fourth, magnesium-dependent phosphatidate cytidylyltransferase catalyzes the conversion of PA into CDP-diacylglycerol. Fifth, CDP-diacylglycerol--glycerol-3-phosphate 3-phosphatidyltransferase synthesizes phosphatidylglycerophosphate (PGP). Sixth, phosphatidylglycerophosphatase and protein-tyrosine phosphatase dephosphorylates PGP to form phosphatidylglycerol (PG). Last, cardiolipin synthase catalyzes the synthesis of cardiolipin by transferring a phosphatidyl group from a second CDP-diacylglycerol to PG. It requires a divalent metal cation cofactor.

## Reactions among these elements
1. Dihydroxyacetone phosphate + NADH => Glycerol 3-phosphate + NAD; enzyme: Glycerol-3-phosphate dehydrogenase [NAD(+)], cytoplasmic (GPD1)
2. LysoPA(16:1(9Z)/0:0) + Eicosadienoyl-CoA => Coenzyme A + PA(16:1(9Z)/20:2(11Z,14Z)); enzyme: 1-Acyl-sn-glycerol-3-phosphate acyltransferase epsilon

## Proteins
Glycerol-3-phosphate dehydrogenase [NAD(+)], cytoplasmic (GPD1, P21695); 1-Acyl-sn-glycerol-3-phosphate acyltransferase epsilon (AGPAT5, Q9NUQ2); Phosphatidate cytidylyltransferase 2 (CDS2, O95674); CDP-diacylglycerol--glycerol-3-phosphate 3-phosphatidyltransferase, mitochondrial (PGS1, Q32NB8); Phosphatidylglycerophosphatase and protein-tyrosine phosphatase 1 (PTPMT1, Q8WUK0); Cardiolipin synthase (CRLS1, Q9UJA2); Glycerol-3-phosphate acyltransferase

## Genes in the diagram
GPAM

## Metabolites
CDP-DG(22:5(7Z,10Z,13Z,16Z,19Z)/18:0); Coenzyme A; Cytidine monophosphate; Cytidine triphosphate; Dihydroxyacetone phosphate; Eicosadienoyl-CoA; Glycerol 3-phosphate; Hydrogen Ion; LysoPA(16:1(9Z)/0:0); NAD; NADH; PA(16:1(9Z)/20:2(11Z,14Z)); PG(16:0/16:0); Phosphate; Pyrophosphate; Water

## References
PMID 16678169, PMID 21173190, PMID 22409430, PMID 18238778, PMID 16460752, PMID 24549054, PMID 7772607, PMID 14702039, PMID 17974005